# Phosphatidylethanolamine Biosynthesis PE(PGD2/20:0) (SMP0127644, PW129263)

Organism: Homo sapiens
Category: Metabolite Pathway / Metabolic

## Reactions among these elements
1. Ethanolamine + Adenosine triphosphate => O-Phosphoethanolamine + Adenosine diphosphate + Hydrogen Ion; catalyst: Choline/ethanolamine kinase (CHKA)
2. Cytidine triphosphate + O-Phosphoethanolamine => Pyrophosphate + CDP-ethanolamine; catalyst: Ethanolamine-phosphate cytidylyltransferase (PCYT2)

## Proteins
Choline/ethanolamine kinase (CHKB, Q9Y259); Ethanolamine-phosphate cytidylyltransferase (PCYT2, Q99447); PhosphatidylSerine SYnthase; Choline/EthanolaminePhosphoTransferase

## Genes in the diagram
CHKA, PTDSS1, PISD, CEPT1

## Metabolites
Adenosine diphosphate; Adenosine triphosphate; Carbon dioxide; CDP-ethanolamine; Choline; Cytidine monophosphate; Cytidine triphosphate; Ethanolamine; Hydrogen Ion; L-Serine; O-Phosphoethanolamine; Phosphatidylcholine; Pyrophosphate

## Summary
Phosphatidylethanolamines (PE) are a class of phospholipids that incorporate a phosphoric acid headgroup into a diacylglycerol backbone. They are the second most abundant phospholipid in eukaryotic cell membranes, and contrary to phosphatidylcholine, it is concentrated with phosphatidylserine in the cell membrane's inner leaflet. In Homo sapiens, there exist two phosphatidylethanolamine biosynthesis pathways. In the visualization, all enzymes that are dark green in colour are membrane-localized. The first pathway synthesizes phosphatidylethanolamine from ethanolamine via the Kennedy pathway. First, the cytosol-localized enzyme choline/ethanolamine kinase catalyzes the conversion of choline into phosphocholine. Second, choline-phosphate cytidylyltransferase, localized to the endoplasmic reticulum membrane, catalyzes the conversion of phosphocholine to CDP-choline. Last, choline/ethanolaminephosphotransferase catalyzes phosphatidylcholine biosynthesis from CDP-choline. It requires either magnesium or manganese ions as cofactors. Phosphatidylethanolamine is also synthesized from phosphatidylserine at the mitochondrial inner membrane by phosphatidylserine decarboxylase. Phosphatidylserine, itself, is synthesized using a base-exchange reaction with phosphatidylcholine. This reaction is catalyzed by phosphatidylserine synthase which is located in the endoplasmic reticulum membrane.

## References
PMID 22791820, PMID 10893425, PMID 19915674, PMID 1618328, PMID 16554811, PMID 15489334, PMID 9083101, PMID 14702039